Path2Models BMID000000142042: Bisphenol degradation
Organism: Streptococcus gallolyticus (strain UCN34)
1 reaction and 1 gene.
The model assigns no subsystems; reactions are grouped by the KEGG pathway of their KEGG reaction, so a group may be only a fragment of its pathway. Arrows are two-way because the pipeline did not curate directions.

1. R06891, EC 1.1.1.-
   H(+) + NADH(2-) + 4'-hydroxyacetophenone <=> 4-(1-hydroxyethyl)phenol + NAD(+)  (intracellular)
   Genes: GALLO_2129
   KEGG R06891